# Porphyrin metabolism - Burkholderia cepacia GG4
KEGG pathway bct00860
Organism: Burkholderia cepacia GG4 (Prokaryotes > Bacteria > Betaproteobacteria > Burkholderia)
Genes are placed on KEGG's reference pathway by orthology. The organism may not use every step.
Class: Metabolism > Metabolism of cofactors and vitamins

[Heme biosynthesis, plants and bacteria, glutamate => heme (module M00121, complete in this genome)]
1. L-Glutamate => L-Glutamyl-tRNA(Glu). tRNA(Glu) + L-Glutamate + ATP <=> L-Glutamyl-tRNA(Glu) + Diphosphate + AMP (R05578, EC 6.1.1.17). Catalysed by glutamyl-tRNA synthetase: GEM_1378.
2. L-Glutamyl-tRNA(Glu) => (S)-4-Amino-5-oxopentanoate. L-Glutamyl-tRNA(Glu) + NADPH + H+ <=> (S)-4-Amino-5-oxopentanoate + tRNA(Glu) + NADP+ (R04109, EC 1.2.1.70). Catalysed by glutamyl-tRNA reductase: GEM_3014.
3. (S)-4-Amino-5-oxopentanoate => 5-Aminolevulinate. 5-Aminolevulinate <=> (S)-4-Amino-5-oxopentanoate (R02272, EC 5.4.3.8). Catalysed by glutamate-1-semialdehyde 2,1-aminomutase: GEM_2569, GEM_5635.
4. 5-Aminolevulinate => Porphobilinogen. 2 5-Aminolevulinate <=> Porphobilinogen + 2 H2O (R00036, EC 4.2.1.24). Catalysed by porphobilinogen synthase: GEM_3143.
5. Porphobilinogen => Hydroxymethylbilane. 4 Porphobilinogen + H2O <=> Hydroxymethylbilane + 4 Ammonia (R00084, EC 2.5.1.61). Catalysed by hydroxymethylbilane synthase: GEM_1006.
6. Hydroxymethylbilane => Uroporphyrinogen III. Hydroxymethylbilane <=> Uroporphyrinogen III + H2O (R03165, EC 4.2.1.75). Catalysed by uroporphyrinogen III methyltransferase / synthase: GEM_1007.
7. Uroporphyrinogen III => Coproporphyrinogen III. Uroporphyrinogen III <=> Coproporphyrinogen III + 4 CO2 (R03197, EC 4.1.1.37). Catalysed by uroporphyrinogen decarboxylase: GEM_0106.
8. Coproporphyrinogen III => Protoporphyrinogen IX. Coproporphyrinogen III + Oxygen <=> Protoporphyrinogen IX + 2 CO2 + 2 H2O (R03220, EC 1.3.3.3). Catalysed by coproporphyrinogen III oxidase: GEM_1114. Alternatively: Coproporphyrinogen III + 2 S-Adenosyl-L-methionine <=> Protoporphyrinogen IX + 2 CO2 + 2 L-Methionine + 2 5'-Deoxyadenosine (R06895, EC 1.3.98.3). Catalysed by oxygen-independent coproporphyrinogen III oxidase: GEM_2610.
9. Protoporphyrinogen IX => Protoporphyrin. Protoporphyrinogen IX + 3 Acceptor <=> Protoporphyrin + 3 Reduced acceptor (R12605, EC 1.3.99.-). Catalysed by protoporphyrinogen IX oxidase: GEM_2863.
10. Protoporphyrin => Heme. Protoporphyrin + Fe2+ <=> Heme + 2 H+ (R00310, EC 4.98.1.1). Catalysed by protoporphyrin/coproporphyrin ferrochelatase: GEM_2778.

[Cobalamin biosynthesis, cobyrinate a,c-diamide => cobalamin (module M00122, complete in this genome)]
1. Cob(II)yrinate a,c diamide => Adenosyl cobyrinate a,c diamide. 2 ATP + 2 Cob(II)yrinate a,c diamide + [Reduced NADPH---hemoprotein reductase] <=> 2 Triphosphate + 2 Adenosyl cobyrinate a,c diamide + [Oxidized NADPH---hemoprotein reductase] (R12184, EC 2.5.1.17). Catalysed by cob(I)alamin adenosyltransferase: GEM_2790; cob(I)alamin adenosyltransferase: GEM_1762.
2. Adenosyl cobyrinate a,c diamide => Adenosyl cobyrinate hexaamide. Adenosyl cobyrinate a,c diamide + 4 L-Glutamine + 4 ATP + 4 H2O <=> Adenosyl cobyrinate hexaamide + 4 L-Glutamate + 4 Orthophosphate + 4 ADP (R05225, EC 6.3.5.10). Catalysed by adenosylcobyric acid synthase: GEM_0983.
3. Adenosyl cobyrinate hexaamide => Adenosyl cobinamide. ATP + Adenosyl cobyrinate hexaamide + (R)-1-Aminopropan-2-ol <=> ADP + Orthophosphate + Adenosyl cobinamide (R07302, EC 6.3.1.10). Catalysed by cobalamin biosynthesis protein CobC: GEM_0980; adenosylcobinamide-phosphate synthase: GEM_0981, GEM_2446.
4. Adenosyl cobinamide => Adenosyl cobinamide phosphate. Adenosyl cobinamide + ATP <=> Adenosyl cobinamide phosphate + ADP (R05221, EC 2.7.1.156). Catalysed by adenosylcobinamide kinase / adenosylcobinamide-phosphate guanylyltransferase: GEM_0982. Alternatively: Adenosyl cobinamide + GTP <=> Adenosyl cobinamide phosphate + GDP (R06558, EC 2.7.1.156). Catalysed by adenosylcobinamide kinase / adenosylcobinamide-phosphate guanylyltransferase: GEM_0982.
Alternative to steps 3-4: Adenosyl cobyrinate hexaamide => Adenosyl cobinamide phosphate. Adenosyl cobyrinate hexaamide + D-1-Aminopropan-2-ol O-phosphate + ATP <=> Adenosyl cobinamide phosphate + ADP + Orthophosphate (R06529, EC 6.3.1.10). Catalysed by cobalamin biosynthesis protein CobC: GEM_0980; adenosylcobinamide-phosphate synthase: GEM_0981, GEM_2446.
5. Adenosyl cobinamide phosphate => Adenosine-GDP-cobinamide. Adenosyl cobinamide phosphate + GTP <=> Adenosine-GDP-cobinamide + Diphosphate (R05222, EC 2.7.7.62). Catalysed by adenosylcobinamide kinase / adenosylcobinamide-phosphate guanylyltransferase: GEM_0982.
6. New starting compound: Dimethylbenzimidazole => N1-(5-Phospho-alpha-D-ribosyl)-5,6-dimethylbenzimidazole. Nicotinate D-ribonucleotide + Dimethylbenzimidazole <=> Nicotinate + N1-(5-Phospho-alpha-D-ribosyl)-5,6-dimethylbenzimidazole + H+ (R04148, EC 2.4.2.21). Catalysed by nicotinate-nucleotide--dimethylbenzimidazole phosphoribosyltransferase: GEM_0976.
7. N1-(5-Phospho-alpha-D-ribosyl)-5,6-dimethylbenzimidazole => alpha-Ribazole. N1-(5-Phospho-alpha-D-ribosyl)-5,6-dimethylbenzimidazole + H2O <=> alpha-Ribazole + Orthophosphate (R04594, EC 3.1.3.73). Catalysed by alpha-ribazole phosphatase: GEM_0978.
8. Adenosine-GDP-cobinamide + alpha-Ribazole => Cobamide coenzyme. Cobamide coenzyme + GMP <=> Adenosine-GDP-cobinamide + alpha-Ribazole (R05223, EC 2.7.8.26). Catalysed by adenosylcobinamide-GDP ribazoletransferase: GEM_0977.

[Cobalamin biosynthesis, anaerobic, uroporphyrinogen III => sirohydrochlorin => cobyrinate a,c-diamide (module M00924, partly present)]
1. Uroporphyrinogen III => Precorrin 2. 2 S-Adenosyl-L-methionine + Uroporphyrinogen III <=> 2 S-Adenosyl-L-homocysteine + Precorrin 2 (R03194, EC 2.1.1.107). Catalysed by uroporphyrin-III C-methyltransferase: GEM_0958, GEM_1760, GEM_3950; uroporphyrinogen III methyltransferase / synthase: GEM_1007.
2. Precorrin 2 => Sirohydrochlorin. Reaction R03947. No gene is listed for this step.
3. Sirohydrochlorin => Cobalt-sirohydrochlorin. Sirohydrochlorin + Cobalt ion <=> Cobalt-sirohydrochlorin + 2 H+ (R05807, EC 4.99.1.3). Catalysed by sirohydrochlorin cobaltochelatase: GEM_0959.
4. Cobalt-sirohydrochlorin => Cobalt-factor III. Cobalt-sirohydrochlorin + S-Adenosyl-L-methionine <=> Cobalt-factor III + S-Adenosyl-L-homocysteine (R05808, EC 2.1.1.151). Catalysed by precorrin-2/cobalt-factor-2 C20-methyltransferase: GEM_1744.
5. Cobalt-factor III => Cobalt-precorrin 4. S-Adenosyl-L-methionine + Cobalt-factor III + Reduced acceptor <=> S-Adenosyl-L-homocysteine + Cobalt-precorrin 4 + Acceptor (R11580, EC 2.1.1.272). Catalysed by cobalt-precorrin 5A hydrolase / cobalt-factor III methyltransferase / precorrin-3B C17-methyltransferase: GEM_1745.
6. Cobalt-precorrin 4 => Cobalt-precorrin 5A. Cobalt-precorrin 4 + S-Adenosyl-L-methionine <=> Cobalt-precorrin 5A + S-Adenosyl-L-homocysteine (R05810, EC 2.1.1.271). Catalysed by precorrin-4/cobalt-precorrin-4 C11-methyltransferase: GEM_1738.
7. Cobalt-precorrin 5A => Cobalt-precorrin 5B. Cobalt-precorrin 5A + H2O <=> Cobalt-precorrin 5B + Acetaldehyde (R07772, EC 3.7.1.12). Catalysed by cobalt-precorrin 5A hydrolase: GEM_1761; cobalt-precorrin 5A hydrolase / cobalt-factor III methyltransferase / precorrin-3B C17-methyltransferase: GEM_1745.
8. Cobalt-precorrin 5B => Cobalt-precorrin 6. Cobalt-precorrin 5B + S-Adenosyl-L-methionine <=> Cobalt-precorrin 6 + S-Adenosyl-L-homocysteine (R07773, EC 2.1.1.195). Catalysed by cobalt-precorrin-5B (C1)-methyltransferase: GEM_1740.
9. Cobalt-precorrin 6 => Cobalt-dihydro-precorrin 6. Cobalt-precorrin 6 + NADH + H+ <=> Cobalt-dihydro-precorrin 6 + NAD+ (R05812, EC 1.3.1.106). Catalysed by precorrin-6A/cobalt-precorrin-6A reductase: GEM_1739.
10. Cobalt-dihydro-precorrin 6 => Cobalt-precorrin 7. Cobalt-dihydro-precorrin 6 + S-Adenosyl-L-methionine <=> Cobalt-precorrin 7 + S-Adenosyl-L-homocysteine + CO2 (R07774, EC 2.1.1.196). Catalysed by precorrin-6B C5,15-methyltransferase / cobalt-precorrin-6B C5,C15-methyltransferase: GEM_1741.
11. Cobalt-precorrin 7 => Cobalt-precorrin 8. Cobalt-precorrin 7 + S-Adenosyl-L-methionine <=> Cobalt-precorrin 8 + S-Adenosyl-L-homocysteine (R07775, EC 2.1.1.289). Catalysed by precorrin-6B C5,15-methyltransferase / cobalt-precorrin-6B C5,C15-methyltransferase: GEM_1741.
12. Cobalt-precorrin 8 <=> Cobyrinate (R05814, EC 5.4.99.60). Catalysed by precorrin-8X/cobalt-precorrin-8 methylmutase: GEM_1743.
13. Cobyrinate => Cob(II)yrinate a,c diamide. Cobyrinate + 2 L-Glutamine + 2 ATP + 2 H2O <=> Cob(II)yrinate a,c diamide + 2 L-Glutamate + 2 ADP + 2 Orthophosphate (R05815, EC 6.3.5.11). Catalysed by cobyrinic acid a,c-diamide synthase: GEM_1763.

[Cobalamin biosynthesis, aerobic, uroporphyrinogen III => precorrin 2 => cobyrinate a,c-diamide (module M00925, partly present)]
1. Uroporphyrinogen III => Precorrin 2. Reaction R03194 (GEM_0958, GEM_1760, GEM_3950, GEM_1007), as in step 1 of module M00924.
2. Precorrin 2 => Precorrin 3A. S-Adenosyl-L-methionine + Precorrin 2 <=> S-Adenosyl-L-homocysteine + Precorrin 3A + H+ (R03948, EC 2.1.1.130). Catalysed by precorrin-2/cobalt-factor-2 C20-methyltransferase: GEM_1744.
3. Precorrin 3A => Precorrin 3B. Precorrin 3A + Oxygen + NADH + H+ <=> Precorrin 3B + NAD+ + H2O (R05217, EC 1.14.13.83). Catalysed by precorrin-3B synthase: GEM_1742.
4. Precorrin 3B => Precorrin 4. S-Adenosyl-L-methionine + Precorrin 3B <=> S-Adenosyl-L-homocysteine + Precorrin 4 (R05180, EC 2.1.1.131). Catalysed by cobalt-precorrin 5A hydrolase / cobalt-factor III methyltransferase / precorrin-3B C17-methyltransferase: GEM_1745.
5. Precorrin 4 => Precorrin 5. S-Adenosyl-L-methionine + Precorrin 4 <=> S-Adenosyl-L-homocysteine + Precorrin 5 (R05181, EC 2.1.1.133). Catalysed by precorrin-4/cobalt-precorrin-4 C11-methyltransferase: GEM_1738.
6. Precorrin 5 => Precorrin 6X. Reaction R05219. No gene is listed for this step.
7. Precorrin 6X => Precorrin 6Y. Precorrin 6Y + NADP+ <=> Precorrin 6X + NADPH + H+ (R05150, EC 1.3.1.54). Catalysed by precorrin-6A/cobalt-precorrin-6A reductase: GEM_1739.
8. Precorrin 6Y => Precorrin 8X. 2 S-Adenosyl-L-methionine + Precorrin 6Y <=> 2 S-Adenosyl-L-homocysteine + Precorrin 8X + CO2 (R05149, EC 2.1.1.132). Catalysed by precorrin-6B C5,15-methyltransferase / cobalt-precorrin-6B C5,C15-methyltransferase: GEM_1741.
9. Precorrin 8X <=> Hydrogenobyrinate (R05177, EC 5.4.99.61). Catalysed by precorrin-8X/cobalt-precorrin-8 methylmutase: GEM_1743.
10. Hydrogenobyrinate => Hydrogenobyrinate a,c diamide. Hydrogenobyrinate + 2 L-Glutamine + 2 ATP + 2 H2O <=> Hydrogenobyrinate a,c diamide + 2 Orthophosphate + 2 L-Glutamate + 2 ADP (R05224, EC 6.3.5.9). Catalysed by cobyrinic acid a,c-diamide synthase: GEM_1763.
11. Hydrogenobyrinate a,c diamide => Cob(II)yrinate a,c diamide. Hydrogenobyrinate a,c diamide + Cobalt ion + ATP + H2O <=> Cob(II)yrinate a,c diamide + Orthophosphate + ADP + H+ (R05227, EC 6.6.1.2). Catalysed by cobaltochelatase CobN: GEM_1757.

[Further reactions]
Coproporphyrin III => Fe-coproporphyrin III. Fe-coproporphyrin III + 2 H+ <=> Coproporphyrin III + Fe2+ (R11329, EC 4.99.1.9). Catalysed by protoporphyrin/coproporphyrin ferrochelatase: GEM_2778.
Cob(I)yrinate a,c diamide => Adenosyl cobyrinate a,c diamide. Cob(I)yrinate a,c diamide + ATP <=> Adenosyl cobyrinate a,c diamide + Triphosphate (R05220, EC 2.5.1.17). Catalysed by cob(I)alamin adenosyltransferase: GEM_2790; cob(I)alamin adenosyltransferase: GEM_1762.
Uroporphyrinogen I => Coproporphyrinogen I. Uroporphyrinogen I <=> Coproporphyrinogen I + 4 CO2 (R04972, EC 4.1.1.37). Catalysed by uroporphyrinogen decarboxylase: GEM_0106.
Protoporphyrin => Magnesium protoporphyrin. ATP + Protoporphyrin + Magnesium cation + H2O <=> ADP + Orthophosphate + Magnesium protoporphyrin + 2 H+ (R03877, EC 6.6.1.1). Catalysed by magnesium chelatase subunit I: GEM_1756.
Fe2+ => Fe3+. Oxygen + 4 Fe2+ + 4 H+ <=> 4 Fe3+ + 2 H2O (R00078, EC 1.16.3.1). Catalysed by bacterioferritin: GEM_1220.
Heme => Heme O. Heme + H2O + trans,trans-Farnesyl diphosphate <=> Heme O + Diphosphate (R07411, EC 2.5.1.141). Catalysed by heme o synthase: GEM_0602.
Heme O => Heme A. Heme O + H2O + 2 Acceptor <=> Heme A + 2 Reduced acceptor (R07412, EC 1.17.99.9). Catalysed by heme a synthase: GEM_0601.
Heme => Biliverdin-IX-delta + Fe2+. Heme + 3 Reduced acceptor + 3 Oxygen <=> Biliverdin-IX-delta + CO + Fe2+ + 3 Acceptor + 3 H2O (R11816, EC 1.14.99.58). Catalysed by heme oxygenase (biliverdin-IX-beta and delta-forming): GEM_0189.
Heme => Biliverdin-IX-beta + Fe2+. Heme + 3 Reduced acceptor + 3 Oxygen <=> Biliverdin-IX-beta + CO + Fe2+ + 3 Acceptor + 3 H2O (R11817, EC 1.14.99.58). Catalysed by heme oxygenase (biliverdin-IX-beta and delta-forming): GEM_0189.
Cob(I)alamin => Cobamide coenzyme. ATP + Cob(I)alamin <=> Triphosphate + Cobamide coenzyme (R01492, EC 2.5.1.17). Catalysed by cob(I)alamin adenosyltransferase: GEM_2790; cob(I)alamin adenosyltransferase: GEM_1762.
Cobinamide => Adenosyl cobinamide. ATP + Cobinamide <=> Triphosphate + Adenosyl cobinamide (R07268, EC 2.5.1.17). Catalysed by cob(I)alamin adenosyltransferase: GEM_2790; cob(I)alamin adenosyltransferase: GEM_1762.

[Modules complete in this genome]
Heme biosynthesis, plants and bacteria, glutamate => heme (M00121)
Cobalamin biosynthesis, cobyrinate a,c-diamide => cobalamin (M00122)
